# Carbon metabolism - Lysinibacillus agricola
KEGG pathway lagr01200
Organism: Lysinibacillus agricola (Prokaryotes > Bacteria > Bacilli > Lysinibacillus)
Genes are placed on KEGG's reference pathway by orthology. The organism may not use every step.
Class: Pathway map

Carbon metabolism is the most basic aspect of life. This map presents an overall view of central carbon metabolism, where the number of carbons is shown for each compound denoted by a circle, excluding a cofactor (CoA, CoM, THF, or THMPT) that is replaced by an asterisk. The map contains carbon utilization pathways of glycolysis (map00010), pentose phosphate pathway (map00030), and citrate cycle (map00020), and six known carbon fixation pathways (map00710 and map00720) as well as some pathways of methane metabolism (map00680). The six carbon fixation pathways are: (1) reductive pentose phosphate cycle (Calvin cycle) in plants and cyanobacteria that perform oxygenic photosynthesis, (2) reductive citrate cycle in photosynthetic green sulfur bacteria and some chemolithoautotrophs, (3) 3-hydroxypropionate bi-cycle in photosynthetic green nonsulfur bacteria, two variants of 4-hydroxybutyrate pathways in Crenarchaeota called (4) hydroxypropionate-hydroxybutyrate cycle and (5) dicarboxylate-hydroxybutyrate cycle, and (6) reductive acetyl-CoA pathway in methanogenic bacteria.

Citrate cycle (TCA cycle, Krebs cycle) (module M00009, complete in this genome)
Step 1: Acetyl-CoA + Oxaloacetate <=> Citrate. Citrate + CoA <=> Acetyl-CoA + H2O + Oxaloacetate (R00351, EC 2.3.3.1, 2.3.3.5). Catalysed by citrate synthase: mmgD (FJQ98_13320), citZ (FJQ98_21595).
Step 2: Citrate => Isocitrate. Citrate <=> cis-Aconitate + H2O (R01325, EC 4.2.1.3). Catalysed by aconitate hydratase: acnA (FJQ98_13995). Then: Isocitrate <=> cis-Aconitate + H2O (R01900, EC 4.2.1.3). Catalysed by aconitate hydratase: acnA. Alternatively: Citrate <=> Isocitrate (R01324, EC 4.2.1.3). Catalysed by aconitate hydratase: acnA.
Step 3: Isocitrate => 2-Oxoglutarate. Isocitrate + NADP+ <=> Oxalosuccinate + NADPH + H+ (R01899, EC 1.1.1.42). Catalysed by isocitrate dehydrogenase: icd (FJQ98_21590). Then: Oxalosuccinate <=> 2-Oxoglutarate + CO2 (R00268, EC 1.1.1.42). Catalysed by isocitrate dehydrogenase: icd. Alternatively: Isocitrate + NADP+ <=> 2-Oxoglutarate + CO2 + NADPH + H+ (R00267, EC 1.1.1.42). Catalysed by isocitrate dehydrogenase: icd.
Step 4: 2-Oxoglutarate + Enzyme N6-(lipoyl)lysine => [Dihydrolipoyllysine-residue succinyltransferase] S-succinyldihydrolipoyllysine. 2-Oxoglutarate + Thiamin diphosphate <=> 3-Carboxy-1-hydroxypropyl-ThPP + CO2 (R00621, EC 1.2.4.2). Catalysed by 2-oxoglutarate dehydrogenase E1 component: FJQ98_12775. Then: 3-Carboxy-1-hydroxypropyl-ThPP + Enzyme N6-(lipoyl)lysine <=> [Dihydrolipoyllysine-residue succinyltransferase] S-succinyldihydrolipoyllysine + Thiamin diphosphate (R03316, EC 1.2.4.2). Catalysed by 2-oxoglutarate dehydrogenase E1 component: FJQ98_12775. Alternatively: 2-Oxoglutarate + Enzyme N6-(lipoyl)lysine <=> [Dihydrolipoyllysine-residue succinyltransferase] S-succinyldihydrolipoyllysine + CO2 (R01700, EC 1.2.4.2). Catalysed by 2-oxoglutarate dehydrogenase E1 component: FJQ98_12775.
Step 5: [Dihydrolipoyllysine-residue succinyltransferase] S-succinyldihydrolipoyllysine => Succinyl-CoA + Enzyme N6-(dihydrolipoyl)lysine. Succinyl-CoA + Enzyme N6-(dihydrolipoyl)lysine <=> CoA + [Dihydrolipoyllysine-residue succinyltransferase] S-succinyldihydrolipoyllysine (R02570, EC 2.3.1.61). Catalysed by 2-oxoglutarate dehydrogenase E2 component (dihydrolipoamide succinyltransferase): odhB (FJQ98_12780).
Step 6: Enzyme N6-(dihydrolipoyl)lysine => Enzyme N6-(lipoyl)lysine. Enzyme N6-(dihydrolipoyl)lysine + NAD+ <=> Enzyme N6-(lipoyl)lysine + NADH + H+ (R07618, EC 1.8.1.4). Catalysed by dihydrolipoyl dehydrogenase: lpdA (FJQ98_04800), lpdA (FJQ98_05215), lpdA (FJQ98_12510), lpdA (FJQ98_17960), lpdA (FJQ98_26130).
Alternative to steps 4-5: 2-Oxoglutarate <=> Succinyl-CoA. 2 Reduced ferredoxin + Succinyl-CoA + CO2 + 2 H+ <=> 2 Oxidized ferredoxin + 2-Oxoglutarate + CoA (R01197, EC 1.2.7.11, 1.2.7.3). Catalysed by 2-oxoglutarate/2-oxoacid ferredoxin oxidoreductase subunit alpha: FJQ98_06565; 2-oxoglutarate/2-oxoacid ferredoxin oxidoreductase subunit beta: FJQ98_06570.
Step 7: Succinyl-CoA <=> Succinate. ATP + Succinate + CoA <=> ADP + Orthophosphate + Succinyl-CoA (R00405, EC 6.2.1.5). Catalysed by succinyl-CoA synthetase alpha subunit: sucD (FJQ98_06040); succinyl-CoA synthetase beta subunit: sucC (FJQ98_06035). Alternatively: Succinyl-CoA + Acetate <=> Acetyl-CoA + Succinate (R10343, EC 2.8.3.18). Catalysed by succinyl-CoA:acetate CoA-transferase: FJQ98_02105, FJQ98_23855.
Step 8: Succinate <=> Fumarate. Quinone + Succinate <=> Hydroquinone + Fumarate (R02164, EC 1.3.5.1). Catalysed by succinate dehydrogenase flavoprotein subunit: sdhA (FJQ98_21255); succinate dehydrogenase iron-sulfur subunit: sdhB (FJQ98_21250); succinate dehydrogenase cytochrome b subunit: FJQ98_21260.
Step 9: Fumarate <=> (S)-Malate. (S)-Malate <=> Fumarate + H2O (R01082, EC 4.2.1.2). Catalysed by fumarate hydratase, class I: FJQ98_22710; fumarate hydratase, class II: fumC (FJQ98_10785).
Step 10: (S)-Malate => Oxaloacetate. (S)-Malate + NAD+ <=> Oxaloacetate + NADH + H+ (R00342, EC 1.1.1.37). Catalysed by malate dehydrogenase: mdh (FJQ98_09140), mdh (FJQ98_21585). Alternatively: (S)-Malate + Quinone <=> Oxaloacetate + Hydroquinone (R00361, EC 1.1.5.4). Catalysed by malate dehydrogenase (quinone): FJQ98_26200.

Methylcitrate cycle (module M00982, complete in this genome)
Step 1: Oxaloacetate + Propanoyl-CoA <=> 2-Methylcitrate. 2-Methylcitrate + CoA <=> Propanoyl-CoA + Oxaloacetate + H2O (R00931, EC 2.3.3.5). Catalysed by 2-methylcitrate synthase: citZ.
Step 2: 2-Methylcitrate => 2-Methyl-trans-aconitate. Reaction R11263. No gene is listed for this step.
Step 3: 2-Methyl-trans-aconitate => (Z)-But-2-ene-1,2,3-tricarboxylate. Reaction R11264. No gene is listed for this step.
Alternative to steps 2-3: 2-Methylcitrate => (Z)-But-2-ene-1,2,3-tricarboxylate. 2-Methylcitrate <=> (Z)-But-2-ene-1,2,3-tricarboxylate + H2O (R04424, EC 4.2.1.79). Catalysed by 2-methylcitrate dehydratase: prpD (FJQ98_13325).
Step 4: (Z)-But-2-ene-1,2,3-tricarboxylate <=> (2S,3R)-3-Hydroxybutane-1,2,3-tricarboxylate. (2S,3R)-3-Hydroxybutane-1,2,3-tricarboxylate <=> (Z)-But-2-ene-1,2,3-tricarboxylate + H2O (R04425, EC 4.2.1.99). Catalysed by aconitate hydratase A / 2-methylisocitrate dehydratase: acnA.
Step 5: (2S,3R)-3-Hydroxybutane-1,2,3-tricarboxylate <=> Succinate. (2S,3R)-3-Hydroxybutane-1,2,3-tricarboxylate <=> Pyruvate + Succinate (R00409, EC 4.1.3.30). Catalysed by isocitrate/methylisocitrate lyase: aceA (FJQ98_00650); methylisocitrate lyase: prpB (FJQ98_13330).
Step 6: Succinate <=> Fumarate. Reaction R02164 (sdhA, sdhB, FJQ98_21260), as in step 8 of module M00009.
Step 7: Fumarate <=> (S)-Malate. Reaction R01082 (FJQ98_22710, fumC), as in step 9 of module M00009.
Step 8: (S)-Malate => Oxaloacetate. Reaction R00342 (mdh), as in step 10 of module M00009. Alternatively: Reaction R00361 (FJQ98_26200), as in step 10 of module M00009.

Pentose phosphate pathway, non-oxidative phase, fructose-6P => ribose-5P (module M00007, complete in this genome)
Step 1: D-Fructose 6-phosphate + D-Glyceraldehyde 3-phosphate <=> D-Erythrose 4-phosphate + D-Xylulose 5-phosphate (R01067, EC 2.2.1.1). Catalysed by transketolase: tkt (FJQ98_06950).
Step 2: D-Erythrose 4-phosphate + D-Fructose 6-phosphate <=> Sedoheptulose 7-phosphate + D-Glyceraldehyde 3-phosphate. Sedoheptulose 7-phosphate + D-Glyceraldehyde 3-phosphate <=> D-Erythrose 4-phosphate + D-Fructose 6-phosphate (R08575, EC 2.2.1.2). Catalysed by transaldolase: fsa (FJQ98_03490).
Step 3: Sedoheptulose 7-phosphate + D-Glyceraldehyde 3-phosphate <=> D-Ribose 5-phosphate + D-Xylulose 5-phosphate (R01641, EC 2.2.1.1). Catalysed by transketolase: tkt.
Step 4: D-Xylulose 5-phosphate <=> D-Ribulose 5-phosphate. D-Ribulose 5-phosphate <=> D-Xylulose 5-phosphate (R01529, EC 5.1.3.1). Catalysed by ribulose-phosphate 3-epimerase: FJQ98_05855.
Step 5: D-Ribulose 5-phosphate <=> D-Ribose 5-phosphate. D-Ribose 5-phosphate <=> D-Ribulose 5-phosphate (R01056, EC 5.3.1.6). Catalysed by ribose 5-phosphate isomerase B: rpiB (FJQ98_03570).

Glyoxylate cycle (module M00012, complete in this genome)
Step 1: Acetyl-CoA + Oxaloacetate <=> Citrate. Reaction R00351 (mmgD, citZ), as in step 1 of module M00009.
Step 2: Citrate => cis-Aconitate. Reaction R01325 (acnA), as in step 2 of module M00009.
Step 3: cis-Aconitate => Isocitrate. Reaction R01900 (acnA), as in step 2 of module M00009.
Step 4: Isocitrate => Glyoxylate. Isocitrate <=> Succinate + Glyoxylate (R00479, EC 4.1.3.1). Catalysed by isocitrate/methylisocitrate lyase: aceA.
Step 5: Acetyl-CoA + Glyoxylate <=> (S)-Malate. (S)-Malate + CoA <=> Acetyl-CoA + H2O + Glyoxylate (R00472, EC 2.3.3.9). Catalysed by malate synthase: aceB (FJQ98_00655).
Step 6: (S)-Malate <=> Oxaloacetate. Reaction R00342 (mdh), as in step 10 of module M00009.

Glycine cleavage system (module M00621, complete in this genome)
Step 1: Glycine + Lipoylprotein <=> [Protein]-S8-aminomethyldihydrolipoyllysine + CO2 (R03425, EC 1.4.4.2). Catalysed by glycine cleavage system P protein (glycine dehydrogenase) subunit 1: gcvPA (FJQ98_18700); glycine cleavage system P protein (glycine dehydrogenase) subunit 2: gcvPB (FJQ98_18695).
Step 2: [Protein]-S8-aminomethyldihydrolipoyllysine + Tetrahydrofolate <=> Dihydrolipoylprotein + 5,10-Methylenetetrahydrofolate + Ammonia (R04125, EC 2.1.2.10). Catalysed by glycine cleavage system T protein (aminomethyltransferase): gcvT (FJQ98_18705).
Step 3: Dihydrolipoylprotein => Lipoylprotein. Dihydrolipoylprotein + NAD+ <=> Lipoylprotein + NADH + H+ (R03815, EC 1.8.1.4). Catalysed by dihydrolipoyl dehydrogenase: lpdA.
Step 4: From the substrate of step 2: Glycine + Tetrahydrofolate => Ammonia + 5,10-Methylenetetrahydrofolate. Glycine + Tetrahydrofolate + NAD+ <=> 5,10-Methylenetetrahydrofolate + Ammonia + CO2 + NADH + H+ (R01221, EC 1.4.1.27). Catalysed by glycine cleavage system P protein (glycine dehydrogenase) subunit 1: gcvPA; glycine cleavage system P protein (glycine dehydrogenase) subunit 2: gcvPB; dihydrolipoyl dehydrogenase: lpdA; glycine cleavage system T protein (aminomethyltransferase): gcvT.

Cysteine biosynthesis, serine => cysteine (module M00021, complete in this genome)
Step 1: L-Serine => O-Acetyl-L-serine. L-Serine + Acetyl-CoA <=> O-Acetyl-L-serine + CoA (R00586, EC 2.3.1.30). Catalysed by serine O-acetyltransferase: cysE (FJQ98_25735).
Step 2: O-Acetyl-L-serine + Hydrogen sulfide => L-Cysteine. O-Acetyl-L-serine + Hydrogen sulfide <=> L-Cysteine + Acetate (R00897, EC 2.5.1.47). Catalysed by cysteine synthase: cysK (FJQ98_00505).

Reductive pentose phosphate cycle (Calvin cycle) (module M00165, partly present)
Step 1: CO2 + D-Ribulose 1,5-bisphosphate => 3-Phospho-D-glycerate. Reaction R00024. No gene is listed for this step.
Step 2: 3-Phospho-D-glycerate <=> 3-Phospho-D-glyceroyl phosphate. Reaction R01512. No gene is listed for this step.
Step 3: 3-Phospho-D-glyceroyl phosphate <=> D-Glyceraldehyde 3-phosphate. D-Glyceraldehyde 3-phosphate + Orthophosphate + NAD+ <=> 3-Phospho-D-glyceroyl phosphate + NADH + H+ (R01061, EC 1.2.1.59). Catalysed by glyceraldehyde-3-phosphate dehydrogenase (NAD(P)+) (phosphorylating): FJQ98_21525. Alternatively: D-Glyceraldehyde 3-phosphate + Orthophosphate + NADP+ <=> 3-Phospho-D-glyceroyl phosphate + NADPH + H+ (R01063, EC 1.2.1.59). Catalysed by glyceraldehyde-3-phosphate dehydrogenase (NAD(P)+) (phosphorylating): FJQ98_21525.
Step 4: D-Glyceraldehyde 3-phosphate <=> Glycerone phosphate. Reaction R01015. No gene is listed for this step.
Step 5: D-Glyceraldehyde 3-phosphate + Glycerone phosphate <=> D-Fructose 1,6-bisphosphate. D-Fructose 1,6-bisphosphate <=> Glycerone phosphate + D-Glyceraldehyde 3-phosphate (R01068, EC 4.1.2.13). Catalysed by fructose-bisphosphate aldolase, class II: FJQ98_03485.
Step 6: D-Fructose 1,6-bisphosphate => D-Fructose 6-phosphate. D-Fructose 1,6-bisphosphate + H2O <=> D-Fructose 6-phosphate + Orthophosphate (R00762, EC 3.1.3.11). Catalysed by fructose-1,6-bisphosphatase II: glpX (FJQ98_03500).
Step 7: D-Fructose 6-phosphate + D-Glyceraldehyde 3-phosphate <=> D-Erythrose 4-phosphate + D-Xylulose 5-phosphate. Reaction R01067 (tkt), as in step 1 of module M00007.
Step 8: D-Erythrose 4-phosphate + Glycerone phosphate => Sedoheptulose 1,7-bisphosphate. Sedoheptulose 1,7-bisphosphate <=> Glycerone phosphate + D-Erythrose 4-phosphate (R01829, EC 4.1.2.13). Catalysed by fructose-bisphosphate aldolase, class II: FJQ98_03485.
Step 9: From the product of step 7: D-Erythrose 4-phosphate + D-Fructose 6-phosphate <=> Sedoheptulose 7-phosphate + D-Glyceraldehyde 3-phosphate. Reaction R08575 (fsa), as in step 2 of module M00007.
Step 10: From the product of step 8: Sedoheptulose 1,7-bisphosphate => Sedoheptulose 7-phosphate. Reaction R01845. No gene is listed for this step.
Step 11: Sedoheptulose 7-phosphate + D-Glyceraldehyde 3-phosphate <=> D-Ribose 5-phosphate + D-Xylulose 5-phosphate. Reaction R01641 (tkt), as in step 3 of module M00007.
Step 12: D-Ribose 5-phosphate <=> D-Ribulose 5-phosphate. Reaction R01056 (rpiB), as in step 5 of module M00007.
Step 13: From the product of step 11: D-Xylulose 5-phosphate <=> D-Ribulose 5-phosphate. Reaction R01529 (FJQ98_05855), as in step 4 of module M00007.
Step 14: D-Ribulose 5-phosphate => D-Ribulose 1,5-bisphosphate. Reaction R01523. No gene is listed for this step.

Reductive citrate cycle (Arnon-Buchanan cycle) (module M00173, partly present)
Step 1: Acetyl-CoA <=> Pyruvate. 2 Reduced ferredoxin + Acetyl-CoA + CO2 + 2 H+ <=> 2 Oxidized ferredoxin + Pyruvate + CoA (R01196, EC 1.2.7.11). Catalysed by 2-oxoglutarate/2-oxoacid ferredoxin oxidoreductase subunit alpha: FJQ98_06565; 2-oxoglutarate/2-oxoacid ferredoxin oxidoreductase subunit beta: FJQ98_06570.
Step 2: Pyruvate => Phosphoenolpyruvate. Reaction R00199 or R00206. No gene is listed for this step.
Step 3: Phosphoenolpyruvate => Oxaloacetate. Reaction R00345. No gene is listed for this step.
Alternative to steps 2-3: Pyruvate => Oxaloacetate. ATP + Pyruvate + HCO3- <=> ADP + Orthophosphate + Oxaloacetate (R00344, EC 6.4.1.1). Catalysed by pyruvate carboxylase: pyc (FJQ98_05345).
Step 4: Oxaloacetate <=> (S)-Malate. Reaction R00342 (mdh), as in step 10 of module M00009.
Step 5: (S)-Malate <=> Fumarate. Reaction R01082 (FJQ98_22710, fumC), as in step 9 of module M00009.
Step 6: Fumarate <=> Succinate. Reaction R02164 (sdhA, sdhB, FJQ98_21260), as in step 8 of module M00009.
Step 7: Succinate <=> Succinyl-CoA. Reaction R00405 (sucD, sucC), as in step 7 of module M00009.
Step 8: Succinyl-CoA <=> 2-Oxoglutarate. Reaction R01197 (FJQ98_06565, FJQ98_06570), as in the alternative to steps 4-5 of module M00009.
Step 9: 2-Oxoglutarate <=> Isocitrate. Reaction R00267 (icd), as in step 3 of module M00009.
Step 10: Isocitrate => cis-Aconitate. Reaction R01900 (acnA), as in step 2 of module M00009.
Step 11: cis-Aconitate => Citrate. Reaction R01325 (acnA), as in step 2 of module M00009.
Step 12: Citrate => (3S)-Citryl-CoA. Reaction R01322. No gene is listed for this step.
Step 13: (3S)-Citryl-CoA => Oxaloacetate + Acetyl-CoA. Reaction R00354. No gene is listed for this step.

Glycolysis (Embden-Meyerhof pathway), glucose => pyruvate (module M00001, partly present)
Step 1: alpha-D-Glucose => alpha-D-Glucose 6-phosphate. Reaction R01786 or R02189 or R09085. No gene is listed for this step.
Step 2: alpha-D-Glucose 6-phosphate <=> D-Fructose 6-phosphate (R13199, EC 5.3.1.9). Catalysed by glucose-6-phosphate isomerase: FJQ98_04170; glucose-6-phosphate isomerase, archaeal: FJQ98_07340.
Step 3: D-Fructose 6-phosphate => D-Fructose 1,6-bisphosphate. ATP + D-Fructose 6-phosphate <=> ADP + D-Fructose 1,6-bisphosphate (R00756, EC 2.7.1.11). Catalysed by 6-phosphofructokinase 1: pfkA (FJQ98_21615).
Step 4: D-Fructose 1,6-bisphosphate <=> Glycerone phosphate + D-Glyceraldehyde 3-phosphate. Reaction R01068 (FJQ98_03485), as in step 5 of module M00165.
Step 5: Glycerone phosphate <=> D-Glyceraldehyde 3-phosphate. Reaction R01015. No gene is listed for this step.
Step 6: D-Glyceraldehyde 3-phosphate <=> 3-Phospho-D-glyceroyl phosphate. Reaction R01061 (FJQ98_21525), as in step 3 of module M00165. Alternatively: Reaction R01063 (FJQ98_21525), as in step 3 of module M00165.
Step 7: 3-Phospho-D-glyceroyl phosphate <=> 3-Phospho-D-glycerate. Reaction R01512. No gene is listed for this step.
Step 8: 3-Phospho-D-glycerate <=> 2-Phospho-D-glycerate. 2-Phospho-D-glycerate <=> 3-Phospho-D-glycerate (R01518, EC 5.4.2.11). Catalysed by 2,3-bisphosphoglycerate-dependent phosphoglycerate mutase: FJQ98_12265, FJQ98_13365.
Step 9: 2-Phospho-D-glycerate <=> Phosphoenolpyruvate. Reaction R00658. No gene is listed for this step.
Step 10: Phosphoenolpyruvate => Pyruvate. ATP + Pyruvate <=> ADP + Phosphoenolpyruvate (R00200, EC 2.7.1.40). Catalysed by pyruvate kinase: pyk (FJQ98_21610).

Semi-phosphorylative Entner-Doudoroff pathway, gluconate => glycerate-3P (module M00308, partly present)
Step 1: D-Gluconic acid => 2-Dehydro-3-deoxy-D-gluconate. Reaction R01538. No gene is listed for this step.
Step 2: 2-Dehydro-3-deoxy-D-gluconate => 2-Dehydro-3-deoxy-6-phospho-D-gluconate. ATP + 2-Dehydro-3-deoxy-D-gluconate <=> ADP + 2-Dehydro-3-deoxy-6-phospho-D-gluconate (R01541, EC 2.7.1.45). Catalysed by 2-dehydro-3-deoxygluconokinase: FJQ98_25100.
Step 3: 2-Dehydro-3-deoxy-6-phospho-D-gluconate <=> D-Glyceraldehyde 3-phosphate + Pyruvate (R05605, EC 4.1.2.14). Catalysed by 2-dehydro-3-deoxyphosphogluconate aldolase / (4S)-4-hydroxy-2-oxoglutarate aldolase: FJQ98_07345, FJQ98_10060, FJQ98_25095.
Step 4: D-Glyceraldehyde 3-phosphate <=> 3-Phospho-D-glyceroyl phosphate. Reaction R01061 (FJQ98_21525), as in step 3 of module M00165. Alternatively: Reaction R01063 (FJQ98_21525), as in step 3 of module M00165.
Step 5: 3-Phospho-D-glyceroyl phosphate <=> 3-Phospho-D-glycerate. Reaction R01512. No gene is listed for this step.

Propanoyl-CoA metabolism, propanoyl-CoA => succinyl-CoA (module M00741, partly present)
Step 1: Propanoyl-CoA => (S)-Methylmalonyl-CoA. ATP + Propanoyl-CoA + HCO3- <=> ADP + Orthophosphate + (S)-Methylmalonyl-CoA (R01859, EC 6.4.1.3). Catalysed by propionyl-CoA carboxylase beta subunit: FJQ98_17895.
Step 2: (S)-Methylmalonyl-CoA => (R)-Methylmalonyl-CoA. (R)-Methylmalonyl-CoA <=> (S)-Methylmalonyl-CoA (R02765, EC 5.1.99.1). Catalysed by methylmalonyl-CoA/ethylmalonyl-CoA epimerase: mce (FJQ98_17900).
Step 3: (R)-Methylmalonyl-CoA <=> Succinyl-CoA (R00833, EC 5.4.99.2). Catalysed by methylmalonyl-CoA mutase: scpA (FJQ98_17930), FJQ98_17935.

Further reactions
Acetyl-CoA => Malonyl-CoA. ATP + Acetyl-CoA + HCO3- <=> ADP + Orthophosphate + Malonyl-CoA (R00742, EC 6.4.1.2). Catalysed by acetyl-CoA carboxylase, biotin carboxylase subunit: FJQ98_02655, accC (FJQ98_18110); acetyl-CoA carboxylase carboxyl transferase subunit alpha: FJQ98_13665, FJQ98_21620; acetyl-CoA carboxylase carboxyl transferase subunit beta: FJQ98_13660, FJQ98_21625; acetyl-CoA carboxylase biotin carboxyl carrier protein: FJQ98_02665, accB (FJQ98_18115).
Crotonoyl-CoA <=> (S)-3-Hydroxybutanoyl-CoA. (S)-3-Hydroxybutanoyl-CoA <=> Crotonoyl-CoA + H2O (R03026, EC 4.2.1.150). Catalysed by short-chain-enoyl-CoA hydratase: FJQ98_02675.
Acetoacetyl-CoA <=> Acetyl-CoA. 2 Acetyl-CoA <=> CoA + Acetoacetyl-CoA (R00238, EC 2.3.1.9). Catalysed by acetyl-CoA C-acetyltransferase: FJQ98_03430, FJQ98_07025.
(R)-3-Hydroxybutanoyl-CoA <=> Crotonoyl-CoA. (R)-3-Hydroxybutanoyl-CoA <=> Crotonoyl-CoA + H2O (R03027, EC 4.2.1.55). Catalysed by 3-hydroxybutyryl-CoA dehydratase: FJQ98_21580.
(2S)-Ethylmalonyl-CoA <=> (2R)-Ethylmalonyl-CoA (R09979, EC 5.1.99.1). Catalysed by methylmalonyl-CoA/ethylmalonyl-CoA epimerase: mce.
Hydrogen peroxide => Oxygen. 2 Hydrogen peroxide <=> Oxygen + 2 H2O (R00009, EC 1.11.1.6). Catalysed by catalase: FJQ98_01085, FJQ98_04780.
Glycine => L-Serine. 5,10-Methylenetetrahydrofolate + Glycine + H2O <=> Tetrahydrofolate + L-Serine (R00945, EC 2.1.2.1). Catalysed by glycine hydroxymethyltransferase: FJQ98_03580, FJQ98_23015.
(S)-Malate <=> Pyruvate. (S)-Malate + NAD+ <=> Pyruvate + CO2 + NADH + H+ (R00214, EC 1.1.1.38). Catalysed by malate dehydrogenase (oxaloacetate-decarboxylating): FJQ98_09310.
Acetyl phosphate <=> Acetyl-CoA. Acetyl-CoA + Orthophosphate <=> CoA + Acetyl phosphate (R00230, EC 2.3.1.8). Catalysed by putative phosphotransacetylase: FJQ98_09120, FJQ98_09125.
Acetate => Acetyl-CoA. ATP + Acetate + CoA <=> AMP + Diphosphate + Acetyl-CoA (R00235, EC 6.2.1.1). Catalysed by acetyl-CoA synthetase: FJQ98_21725, acsA (FJQ98_21895), FJQ98_25370.
Formate + Tetrahydrofolate => 10-Formyltetrahydrofolate. Tetrahydrofolate + Formate + ATP <=> ADP + Orthophosphate + 10-Formyltetrahydrofolate (R00943, EC 6.3.4.3). Catalysed by formate--tetrahydrofolate ligase: FJQ98_09570.
10-Formyltetrahydrofolate => 5,10-Methenyltetrahydrofolate. 5,10-Methenyltetrahydrofolate + H2O <=> 10-Formyltetrahydrofolate + H+ (R01655, EC 3.5.4.9). Catalysed by methylenetetrahydrofolate dehydrogenase (NADP+) / methenyltetrahydrofolate cyclohydrolase: folD (FJQ98_18075).
5,10-Methenyltetrahydrofolate => 5,10-Methylenetetrahydrofolate. 5,10-Methylenetetrahydrofolate + NADP+ <=> 5,10-Methenyltetrahydrofolate + NADPH (R01220, EC 1.5.1.5). Catalysed by methylenetetrahydrofolate dehydrogenase (NADP+) / methenyltetrahydrofolate cyclohydrolase: folD.
Propanoyl-CoA => Propenoyl-CoA. Electron-transferring flavoprotein + Propanoyl-CoA <=> Reduced electron-transferring flavoprotein + Propenoyl-CoA (R04432, EC 1.3.8.1). Catalysed by butyryl-CoA dehydrogenase: FJQ98_03445.
3-Oxopropanoate => Acetyl-CoA. 3-Oxopropanoate + CoA + NAD+ <=> Acetyl-CoA + CO2 + NADH + H+ (R00705, EC 1.2.1.18, 1.2.1.27). Catalysed by malonate-semialdehyde dehydrogenase (acetylating) / methylmalonate-semialdehyde dehydrogenase: FJQ98_03090, FJQ98_04945.
3-Oxopropanoate => Acetyl-CoA. 3-Oxopropanoate + CoA + NADP+ <=> Acetyl-CoA + CO2 + NADPH + H+ (R00706, EC 1.2.1.18). Catalysed by malonate-semialdehyde dehydrogenase (acetylating) / methylmalonate-semialdehyde dehydrogenase: FJQ98_03090, FJQ98_04945.
D-Ribulose 5-phosphate + Formaldehyde <=> D-arabino-Hex-3-ulose 6-phosphate (R05338, EC 4.1.2.43). Catalysed by 3-hexulose-6-phosphate synthase: FJQ98_01550.
Oxaloacetate => Phosphoenolpyruvate. ATP + Oxaloacetate <=> ADP + Phosphoenolpyruvate + CO2 (R00341, EC 4.1.1.49). Catalysed by phosphoenolpyruvate carboxykinase (ATP): pckA (FJQ98_22145).
3-Phosphonooxypyruvate => O-Phospho-L-serine. O-Phospho-L-serine + 2-Oxoglutarate <=> 3-Phosphonooxypyruvate + L-Glutamate (R04173, EC 2.6.1.52). Catalysed by phosphoserine aminotransferase: serC (FJQ98_18995).
D-Ribose 5-phosphate <=> 5-Phospho-alpha-D-ribose 1-diphosphate. ATP + D-Ribose 5-phosphate <=> AMP + 5-Phospho-alpha-D-ribose 1-diphosphate (R01049, EC 2.7.6.1). Catalysed by ribose-phosphate pyrophosphokinase: FJQ98_00370.
2-Oxoglutarate <=> L-Glutamate. L-Glutamate + NADP+ + H2O <=> 2-Oxoglutarate + Ammonia + NADPH + H+ (R00248, EC 1.4.1.3). Catalysed by glutamate dehydrogenase (NAD(P)+): FJQ98_13560.
Pyruvate => Acetyl-CoA. Pyruvate + CoA + NAD+ <=> Acetyl-CoA + CO2 + NADH + H+ (R00209, EC 1.2.1.104). Catalysed by pyruvate dehydrogenase E1 component subunit alpha: pdhA (FJQ98_05200); pyruvate dehydrogenase E1 component subunit beta: FJQ98_05205; dihydrolipoyl dehydrogenase: lpdA; pyruvate dehydrogenase E2 component (dihydrolipoyllysine-residue acetyltransferase): FJQ98_05210, FJQ98_26135.
Butanoyl-CoA => Crotonoyl-CoA. Butanoyl-CoA + FAD <=> FADH2 + Crotonoyl-CoA (R01175, EC 1.3.8.1). Catalysed by butyryl-CoA dehydrogenase: FJQ98_03445.
(S)-3-Hydroxybutanoyl-CoA <=> Acetoacetyl-CoA. (S)-3-Hydroxybutanoyl-CoA + NADP+ <=> Acetoacetyl-CoA + NADPH + H+ (R01976, EC 1.1.1.157). Catalysed by 3-hydroxybutyryl-CoA dehydrogenase: FJQ98_03435.
2-Oxoglutarate => Succinyl-CoA. 2-Oxoglutarate + CoA + NAD+ <=> Succinyl-CoA + CO2 + NADH + H+ (R08549, EC 1.2.1.105). Catalysed by 2-oxoglutarate dehydrogenase E1 component: FJQ98_12775; dihydrolipoyl dehydrogenase: lpdA; 2-oxoglutarate dehydrogenase E2 component (dihydrolipoamide succinyltransferase): odhB.
alpha-D-Glucose 6-phosphate <=> beta-D-Fructose 6-phosphate (R02740, EC 5.3.1.9). Catalysed by glucose-6-phosphate isomerase: FJQ98_04170; glucose-6-phosphate isomerase, archaeal: FJQ98_07340.
L-Serine => Ammonia + Pyruvate. L-Serine <=> Pyruvate + Ammonia (R00220, EC 4.3.1.17, 4.3.1.19). Catalysed by L-serine dehydratase: sdaAB (FJQ98_05915), sdaAA (FJQ98_05920); threonine dehydratase: ilvA (FJQ98_03200), FJQ98_03370.
Formate => CO2. Formate + NAD+ <=> H+ + CO2 + NADH (R00519, EC 1.17.1.9). Catalysed by formate dehydrogenase major subunit: fdhF (FJQ98_20975).
Formamide => Formate + Ammonia. Formamide + H2O <=> Formate + Ammonia (R00524, EC 3.5.1.49). Catalysed by formamidase: FJQ98_00955.
Links beta-D-Glucose and D-Glucono-1,5-lactone. beta-D-Glucose + NAD+ <=> D-Glucono-1,5-lactone + NADH + H+ (R01520, EC 1.1.1.47). Catalysed by glucose 1-dehydrogenase: FJQ98_12535.
Links beta-D-Glucose and D-Glucono-1,5-lactone. beta-D-Glucose + NADP+ <=> D-Glucono-1,5-lactone + NADPH + H+ (R01521, EC 1.1.1.47). Catalysed by glucose 1-dehydrogenase: FJQ98_12535.

Modules complete in this genome
Cysteine biosynthesis, serine => cysteine (M00021)
Citrate cycle, first carbon oxidation, oxaloacetate => 2-oxoglutarate (M00010)
Citrate cycle, second carbon oxidation, 2-oxoglutarate => oxaloacetate (M00011)
Glyoxylate cycle (M00012)
PRPP biosynthesis, ribose-5P => PRPP (M00005)
Pentose phosphate pathway, non-oxidative phase, fructose-6P => ribose-5P (M00007)
Citrate cycle (TCA cycle, Krebs cycle) (M00009)
Glycine cleavage system (M00621)
Pyruvate oxidation, pyruvate => acetyl-CoA (M00307)
Methylcitrate cycle (M00982)
